Pathway: Mismatch repair - Geobacter sp. M18
KEGG pathway geb03430
Organism: Geobacter sp. M18 (Prokaryotes > Bacteria > Thermodesulfobacteriota > Geobacter)
Derived from the reference map by orthology, which does not show that the pathway is active here.
Class: Genetic Information Processing > Replication and repair

## Genes
  GM18_1617: DNA mismatch repair protein MutS [K03555]
  GM18_2666: MutS2 family protein [K07456]
  GM18_3518: DNA mismatch repair protein MutL [K03572]
  GM18_0219: UvrD/REP helicase [K03657; EC 5.6.2.4]
  GM18_1196: UvrD/REP helicase [K03657; EC 5.6.2.4]
  GM18_1113: exodeoxyribonuclease VII, large subunit [K03601; EC 3.1.11.6]
  GM18_1114: exodeoxyribonuclease VII, small subunit [K03602; EC 3.1.11.6]
  GM18_2288: single-stranded-DNA-specific exonuclease RecJ [K07462; EC 3.1.-.-]
  GM18_4442: single-strand binding protein [K03111]
  GM18_3066: DNA polymerase III, alpha subunit [K02337; EC 2.7.7.7]
  GM18_0002: DNA polymerase III, beta subunit [K02338; EC 2.7.7.7]
  GM18_0169: DNA polymerase III, subunits gamma and tau [K02343; EC 2.7.7.7]
  GM18_3596: DNA polymerase III, delta subunit [K02340; EC 2.7.7.7]
  GM18_3247: DNA polymerase III, delta prime subunit [K02341; EC 2.7.7.7]
  GM18_0239: putative PAS/PAC sensor protein [K02342; EC 2.7.7.7]
  GM18_2185: Exonuclease RNase T and DNA polymerase III [K02342; EC 2.7.7.7]
  GM18_1195: DNA ligase, NAD-dependent [K01972; EC 6.5.1.2]
  GM18_3309: DNA adenine methylase [K06223; EC 2.1.1.72]
